Phenylalanine, tyrosine and tryptophan biosynthesis in an organism or community that the file does not name
Subsystem of 1080_or_mb1_mdr_rdr_dp_mb2_lib_bz_fix (JorgeAEP/JorgeEspejel_MasterThesis), a genome-scale metabolic model of an organism or community that the file does not name. It holds 6 reactions and 5 genes.
The model file names no subsystems; reactions are grouped by the subsystem or pathway that their identifiers have in BiGG, VMH, KEGG or MetaCyc, so a group may be only a fragment of its pathway.

1. Anthranilate synthase 2 (ANS2), EC 4.1.3.27
   Chorismate + Ammonium → Anthranilate + H2O + H+ + Pyruvate  (cytosol)
   Genes: NOCFIE_04405 or (NOCFIE_04404 and NOCFIE_04405)

2. L-Arogenate hydro-lyase (AROH), EC 4.2.1.51, 4.2.1.91
   L-Arogenate → CO2 + H2O + L-Phenylalanine  (cytosol)
   Genes: NOCFIE_01234

3. C4HP
   3-(4-Hydroxyphenyl)pyruvate + H+ ⇌ 4-Hydroxyphenylacetaldehyde + CO2  (cytosol)

4. QSDH
   Pyrroloquinoline-quinone + Shikimate ⇌ 3-Dehydroshikimate + Reduced pyrroloquinoline-quinone  (cytosol)
   Genes: NOCFIE_01678

5. Quinate dehydrogenase  pyrroloquinoline quinone (QUIDH), EC 1.1.5.8, 1.1.99.25
   Quinate + Pyrroloquinoline-quinone ⇌ 3-Dehydroquinate + Reduced pyrroloquinoline-quinone  (cytosol)
   Genes: NOCFIE_01678

6. Quinate dehydrogenase  NADP (QUIDHy)
   NADP+ + Quinate ⇌ 3-Dehydroquinate + H+ + NADPH  (cytosol)
   Genes: NOCFIE_03047

Genes: NOCFIE_04405, NOCFIE_04404, NOCFIE_01234, NOCFIE_01678, NOCFIE_03047